One subsystem of ecoli (jotech/gapseq), a genome-scale metabolic model of an organism or community that the file does not name: 19 reactions and 19 genes.

1. L-Leucine:2-oxoglutarate aminotransferase, EC 2.6.1.6, 2.6.1.42
   2-Oxoglutarate + L-Leucine ⇌ L-Glutamate + 4MOP  (cytosol)
   Genes: NP_415448.1 or NP_418478.1 or YP_026247.1
   KEGG R01090; MetaNetX MNXR96229

2. L-Valine:2-oxoglutarate aminotransferase, EC 2.6.1.6, 2.6.1.42
   2-Oxoglutarate + L-Valine ⇌ L-Glutamate + 3-Methyl-2-oxobutanoate  (cytosol)
   Genes: NP_415448.1 or NP_418478.1 or YP_026247.1
   KEGG R01214; MetaNetX MNXR96230

3. L-Isoleucine:2-oxoglutarate aminotransferase, EC 2.6.1.6, 2.6.1.42
   2-Oxoglutarate + L-Isoleucine ⇌ L-Glutamate + 3MOP  (cytosol)
   Genes: NP_415448.1 or NP_418478.1 or YP_026247.1
   KEGG R02199; MetaNetX MNXR96228

4. 2,3-Dihydroxy-3-methylbutanoate hydro-lyase, EC 4.2.1.9
   2,3-Dihydroxy-isovalerate → H2O + 3-Methyl-2-oxobutanoate  (cytosol)
   Genes: NP_414803.1 or NP_416365.1 or NP_418717.1 or YP_026248.1
   KEGG R01209; MetaNetX MNXR106867

5. (R)-2,3-Dihydroxy-3-methylbutanoate hydro-lyase, EC 4.2.1.9
   (2R)-2,3-dihydroxy-3-methylbutanoate → H2O + 3-Methyl-2-oxobutanoate  (cytosol)
   Genes: NP_414803.1 or NP_416365.1 or NP_418717.1 or YP_026248.1

6. pyruvate:pyruvate acetaldehydetransferase (decarboxylating), EC 2.2.1.6
   H+ + 2 Pyruvate → CO2 + ALCTT  (cytosol)
   Genes: NP_414620.1 and (NP_415040.1 or NP_415392.1 or NP_416874.1 or NP_418127.1 or YP_025294.2)
   KEGG R00006; MetaNetX MNXR106335

7. 2-Acetolactate pyruvate-lyase (carboxylating), EC 2.2.1.6
   ALCTT + TPP ⇌ Pyruvate + 2-Hydroxyethyl-ThPP  (cytosol)
   Genes: NP_414620.1 and (NP_415040.1 or NP_415392.1 or NP_416874.1 or NP_418127.1 or YP_025294.2)
   KEGG R03050; MetaNetX MNXR107912

8. pyruvate:thiamin diphosphate acetaldehydetransferase (decarboxylating), EC 2.2.1.6
   H+ + Pyruvate + TPP → CO2 + 2-Hydroxyethyl-ThPP  (cytosol)
   Genes: NP_414620.1 and (NP_415040.1 or NP_415392.1 or NP_416874.1 or NP_418127.1 or YP_025294.2)
   KEGG R00014; MetaNetX MNXR102428

9. (S)-2-Aceto-2-hydroxybutanoate pyruvate-lyase (carboxylating), EC 2.2.1.6
   2-Hydroxyethyl-ThPP + 2-Oxobutyrate ⇌ TPP + 2-Aceto-2-hydroxybutanoate  (cytosol)
   Genes: NP_414620.1 and (NP_415040.1 or NP_415392.1 or NP_416874.1 or NP_418127.1 or YP_025294.2)

10. (S)-2-Acetolactate pyruvate-lyase (carboxylating), EC 2.2.1.6
   TPP + (2S)-2-hydroxy-2-methyl-3-oxobutanoate ⇌ Pyruvate + 2-Hydroxyethyl-ThPP  (cytosol)
   Genes: NP_414620.1 and (NP_415040.1 or NP_415392.1 or NP_416874.1 or NP_418127.1 or YP_025294.2)

11. rxn05109, EC 2.3.3.21
   H2O + Pyruvate + Acetyl-CoA → H+ + CoA + D-Citramalate  (cytosol)
   Genes: NP_414616.1
   KEGG R07399; MetaNetX MNXR111048

12. (R)-2-Methylmalate hydro-lyase, EC 4.2.1.35
   D-Citramalate ⇌ H2O + Citraconate  (cytosol)
   Genes: NP_414613.1 and NP_414614.1
   KEGG R03896; MetaNetX MNXR108509

13. rxn02751
   H2O + Citraconate ⇌ D-erythro-3-Methylmalate  (cytosol)
   Genes: NP_414613.1 and NP_414614.1
   KEGG R03898; MetaNetX MNXR96730

14. (2R,3S)-3-methylmalate:NAD+ oxidoreductase, EC 1.1.1.85
   NAD + D-erythro-3-Methylmalate → CO2 + NADH + 2-Oxobutyrate  (cytosol)
   Genes: NP_414615.4 or NP_416314.1
   KEGG R00994; MetaNetX MNXR106779

15. pyruvate:2-oxobutanoate acetaldehydetransferase (decarboxylating), EC 2.2.1.6
   H+ + Pyruvate + 2-Oxobutyrate → CO2 + 2-Aceto-2-hydroxybutanoate  (cytosol)
   Genes: NP_414620.1 and (NP_415040.1 or NP_415392.1 or NP_416874.1 or NP_418127.1 or YP_025294.2)

16. ketol-acid reductoisomerase (2-Acetolactate), EC 1.1.1.86
   H+ + NADPH + 2-Aceto-2-hydroxybutanoate ⇌ NADP + 2,3-Dihydroxy-3-methylvalerate  (cytosol)
   Genes: NP_418222.1

17. (R)-2,3-Dihydroxy-3-methylpentanoate hydro-lyase, EC 4.2.1.9
   2,3-Dihydroxy-3-methylvalerate → H2O + 3MOP  (cytosol)
   Genes: NP_414803.1 or NP_416365.1 or NP_418717.1 or YP_026248.1

18. dihydroxy-acid dehydratase (2,3-dihydroxy-3-methylpentanoate), EC 4.2.1.9
   2,3-Dihydroxy-3-methylvalerate → H2O + (R)-2-Oxo-3-methylpentanoate  (cytosol)
   Genes: NP_414803.1 or NP_416365.1 or NP_418717.1 or YP_026248.1

19. pyruvate:pyruvate acetaldehydetransferase (decarboxylating), EC 2.2.1.6
   H+ + 2 Pyruvate → CO2 + (2S)-2-hydroxy-2-methyl-3-oxobutanoate  (cytosol)
   Genes: NP_414620.1 and (NP_415040.1 or NP_415392.1 or NP_416874.1 or NP_418127.1 or YP_025294.2)

Subsystem: L-isoleucine biosynthesis II